One subsystem of . (ModelSEED/MicrobiomeNotebooks), a genome-scale metabolic model of Alistipes indistinctus YIT 12060: 3 reactions and 2 genes.
The model file names no subsystems; reactions are grouped by the subsystem or pathway that their identifiers have in BiGG, VMH, KEGG or MetaCyc, so a group may be only a fragment of its pathway.

1. ATP:acetate phosphotransferase, EC 2.7.2.1, 2.7.2.15
   ATP + Acetate <=> ADP + Acetylphosphate  (cytosol)
   Genes: KIHMBJ_01905

2. acetyl-CoA:phosphate acetyltransferase, EC 2.3.1.8
   Phosphate + Acetyl-CoA <=> CoA + Acetylphosphate  (cytosol)
   Genes: KIHMBJ_01900

3. acetyl-phosphate:sulfite S-acetyltransferase (acyl-phosphate hydrolysing, 2-oxoethyl-forming), EC 2.3.3.15
   Sulfite + Acetylphosphate => Phosphate + Sulfoacetaldehyde  (cytosol)

Subsystem: Taurine and hypotaurine metabolism